glycolysis V (Pyrococcus) in an organism or community that the file does not name
Subsystem of output_orthofinder_from_HS (PaulineGHG/aucomana), a genome-scale metabolic model of an organism or community that the file does not name. It holds 7 reactions and 11 genes.

1. phosphopyruvate hydratase (2PGADEHYDRAT-RXN)
   2-phospho-D-glycerate ⇌ H2O + phosphoenolpyruvate  (cytosol)
   Genes: SF2794

2. pyruvate kinase I (PEPDEPHOS-RXN)
   H+ + phosphoenolpyruvate + ADP → pyruvate + ATP  (cytosol)
   Genes: (SF1864) or (SF1705)

3. phosphoenolpyruvate synthase (PEPSYNTH-RXN)
   H2O + ATP + pyruvate ⇌ 2 H+ + phosphate + phosphoenolpyruvate + AMP  (cytosol)
   Genes: SF1528

4. 2,3-bisphosphoglycerate-dependent phosphoglycerate mutase (3PGAREARR-RXN)
   2-phospho-D-glycerate ⇌ 3-phospho-D-glycerate  (cytosol)
   Genes: (SF3651) or (SF0549)

5. fructose-bisphosphate aldolase, class II family (F16ALDOLASE-RXN)
   β-D-fructose 1,6-bisphosphate ⇌ glycerone phosphate + D-glyceraldehyde 3-phosphate  (cytosol)
   Genes: (SF2910) or (SF2159) or (SF1450)

6. triosephosphate isomerase (TRIOSEPISOMERIZATION-RXN)
   D-glyceraldehyde 3-phosphate ⇌ glycerone phosphate  (cytosol)
   Genes: SF3997

7. glucose-6-phosphate isomerase (PGLUCISOM-RXN)
   D-glucopyranose 6-phosphate ⇌ β-D-fructofuranose 6-phosphate  (cytosol)
   Genes: SF4180

Genes: SF2794, SF3651, SF0549, SF2910, SF2159, SF1450, SF1864, SF1705, SF1528, SF4180, SF3997